P2_A1 (Mvgnu/glyclact): PEP-dependent transporter
Organism: an organism or community that the file does not name
3 reactions and 7 genes.
The model file names no subsystems; reactions are grouped by the subsystem or pathway that their identifiers have in BiGG, VMH, KEGG or MetaCyc, so a group may be only a fragment of its pathway.

1. CELLBpts_2
   Cellobiose [extracellular space] + 2 H+ [cytosol] + Phosphoenolpyruvate [cytosol] -> Cellobiose 6 phosphate C12H21O14P [cytosol] + Pyruvate [cytosol]
   Genes: JBDKMCIM_01110 or JBDKMCIM_03598 or (JBDKMCIM_00851 and JBDKMCIM_03405) or (JBDKMCIM_01109 and JBDKMCIM_03405)

2. GLCADpts
   Alpha D-glucose [extracellular space] + Phosphoenolpyruvate [cytosol] -> Alpha-D-glucose 6 phosphate [cytosol] + Pyruvate [cytosol]
   Genes: JBDKMCIM_00480 or JBDKMCIM_02050

3. UACCpts
   H2O [cytosol] + Phosphoenolpyruvate [cytosol] + UDP-N-acetyl-3-O-(1-carboxyvinyl)-D-glucosamine [extracellular space] -> 3 H+ [cytosol] + Phosphate [cytosol] + Pyruvate [cytosol] + UDP-N-acetyl-3-O-(1-carboxyvinyl)-D-glucosamine [cytosol]

Genes: JBDKMCIM_01110, JBDKMCIM_03598, JBDKMCIM_00851, JBDKMCIM_03405, JBDKMCIM_01109, JBDKMCIM_00480, JBDKMCIM_02050